Fatty Acid Degradation in Staphylococcus capitis subsp. capitis
Subsystem of KBase model GCF_001028645.1, a genome-scale metabolic model of Staphylococcus capitis subsp. capitis. It holds 3 reactions and 3 genes.
The model file names no subsystems; reactions are grouped by the subsystem or pathway that their identifiers have in BiGG, VMH, KEGG or MetaCyc, so a group may be only a fragment of its pathway.

- NAD + (S)-3-Hydroxybutyryl-CoA ⇌ NADH + H+ + Acetoacetyl-CoA in the cytosol. (S)-3-Hydroxybutanoyl-CoA:NAD+ oxidoreductase (EC 1.1.1.211, 1.1.1.35), encoded by ayp1020_RS07515.
- 2 Acetyl-CoA ⇌ CoA + Acetoacetyl-CoA in the cytosol. Acetyl-CoA:acetyl-CoA C-acetyltransferase (EC 2.3.1.9), encoded by (ayp1020_RS11325 and ayp1020_RS10280) or (ayp1020_RS11325 and ayp1020_RS10280).
- 8 NADH + 9 Acetyl-CoA + 7 H2O2 + 9 H+ → 8 H2O + 8 NAD + 7 O2 + 8 CoA + Octadecenoyl-CoA in the cytosol. Fatty acid oxidation (double bond on odd num. carbon), peroxisomal, no gene assigned.

Genes: ayp1020_RS07515, ayp1020_RS11325, ayp1020_RS10280